Cardiolipin Biosynthesis CL(18:1(9Z)/20:4(5Z,8Z,11Z,14Z)/22:6(4Z,7Z,10Z,13Z,16Z,19Z)/18:1(11Z)) (SMP0079356, PW080372)

Organism: Bos taurus
Category: Metabolic

Description
Cardiolipin (CL) is an important component of the inner mitochondrial membrane where it constitutes about 20% of the total lipid composition. It is essential for the optimal function of numerous enzymes that are involved in mitochondrial energy metabolism. (Wikipedia) Cardiolipin biosynthesis occurs mainly in the mitochondria, but there also exists an alternative synthesis route for CDP-diacylglycerol that takes place in the endoplasmic reticulum. This second route may supplement this pathway. All membrane-localized enzymes are coloured dark green in the image. First, dihydroxyacetone phosphate (or glycerone phosphate) from glycolysis is used by the cytosolic enzyme glycerol-3-phosphate dehydrogenase [NAD(+)] to synthesize sn-glycerol 3-phosphate. Second, the mitochondrial outer membrane enzyme glycerol-3-phosphate acyltransferase esterifies an acyl-group to the sn-1 position of sn-glycerol 3-phosphate to form 1-acyl-sn-glycerol 3-phosphate (lysophosphatidic acid or LPA). Third, the enzyme 1-acyl-sn-glycerol-3-phosphate acyltransferase converts LPA into phosphatidic acid (PA or 1,2-diacyl-sn-glycerol 3-phosphate) by esterifying an acyl-group to the sn-2 position of the glycerol backbone. PA is then transferred to the inner mitochondrial membrane to continue cardiolipin synthesis. Fourth, magnesium-dependent phosphatidate cytidylyltransferase catalyzes the conversion of PA into CDP-diacylglycerol. Fifth, CDP-diacylglycerol--glycerol-3-phosphate 3-phosphatidyltransferase synthesizes phosphatidylglycerophosphate (PGP). Sixth, phosphatidylglycerophosphatase and protein-tyrosine phosphatase dephosphorylates PGP to form phosphatidylglycerol (PG). Last, cardiolipin synthase catalyzes the synthesis of cardiolipin by transferring a phosphatidyl group from a second CDP-diacylglycerol to PG. It requires a divalent metal cation cofactor.

Proteins
Glycerol-3-phosphate dehydrogenase [NAD(+)], cytoplasmic (GPD1, Q5EA88); Phosphatidate cytidylyltransferase 2 (CDS2, A0JNC1); Dihydroxyacetone phosphate acyltransferase (GNPAT, A4IF87); CDP-diacylglycerol--glycerol-3-phosphate 3-phosphatidyltransferase, mitochondrial (PGS1, Q2KJ28); CRLS1 protein (CRLS1, A5PJS7); Protein tyrosine phosphatase, mitochondrial 1 (PTPMT1, Q2NKZ7); 1-acyl-sn-glycerol-3-phosphate acyltransferase delta (AGPAT4, Q5E9R2)

Metabolites
Arachidonyl-CoA; CDP-DG(18:1(9Z)/20:4(5Z,8Z,11Z,14Z)); CDP-DG(22:6(4Z,7Z,10Z,13Z,16Z,19Z)/18:1(11Z)); CL(18:1(9Z)/20:4(5Z,8Z,11Z,14Z)/22:6(4Z,7Z,10Z,13Z,16Z,19Z)/18:1(11Z)); Coenzyme A; Cytidine monophosphate; Cytidine triphosphate; Dihydroxyacetone phosphate; Glycerol 3-phosphate; Hydrogen Ion; LPA(18:1(9Z)/0:0); NAD; NADH; Oleoyl-CoA; PA(18:1(9Z)/20:4(5Z,8Z,11Z,14Z)); PG(18:1(9Z)/20:4(5Z,8Z,11Z,14Z)); PGP(18:1(9Z)/20:4(5Z,8Z,11Z,14Z)); Phosphate; Pyrophosphate; Water

Steps
1. NADH + Dihydroxyacetone phosphate + Hydrogen Ion => NAD + Glycerol 3-phosphate; catalysed by Glycerol-3-phosphate dehydrogenase [NAD(+)], cytoplasmic (GPD1)
2. Oleoyl-CoA + Glycerol 3-phosphate => Coenzyme A + LPA(18:1(9Z)/0:0); catalysed by Dihydroxyacetone phosphate acyltransferase (GNPAT)
3. LPA(18:1(9Z)/0:0) + Arachidonyl-CoA => PA(18:1(9Z)/20:4(5Z,8Z,11Z,14Z)) + Coenzyme A; catalysed by 1-acyl-sn-glycerol-3-phosphate acyltransferase delta (AGPAT4)
4. Transport: PA(18:1(9Z)/20:4(5Z,8Z,11Z,14Z)) [Mitochondrial Outer Membrane] => PA(18:1(9Z)/20:4(5Z,8Z,11Z,14Z)) [Mitochondrial Inner Membrane]
5. PA(18:1(9Z)/20:4(5Z,8Z,11Z,14Z)) + Cytidine triphosphate => CDP-DG(18:1(9Z)/20:4(5Z,8Z,11Z,14Z)) + Pyrophosphate; catalysed by Phosphatidate cytidylyltransferase 2 (CDS2); EC 2.7.7.41
6. CDP-DG(18:1(9Z)/20:4(5Z,8Z,11Z,14Z)) + Glycerol 3-phosphate => Cytidine monophosphate + PGP(18:1(9Z)/20:4(5Z,8Z,11Z,14Z)); catalysed by CDP-diacylglycerol--glycerol-3-phosphate 3-phosphatidyltransferase, mitochondrial (PGS1); EC 2.7.8.5
7. Water + PGP(18:1(9Z)/20:4(5Z,8Z,11Z,14Z)) => Phosphate + PG(18:1(9Z)/20:4(5Z,8Z,11Z,14Z)); catalysed by Protein tyrosine phosphatase, mitochondrial 1 (PTPMT1)
8. CDP-DG(22:6(4Z,7Z,10Z,13Z,16Z,19Z)/18:1(11Z)) + PG(18:1(9Z)/20:4(5Z,8Z,11Z,14Z)) => Cytidine monophosphate + CL(18:1(9Z)/20:4(5Z,8Z,11Z,14Z)/22:6(4Z,7Z,10Z,13Z,16Z,19Z)/18:1(11Z)); catalysed by CRLS1 protein (CRLS1)

Linked pathways
Glycolysis via Dihydroxyacetone phosphate